Path2Models BMID000000141547: Peptidoglycan biosynthesis
Organism: Bacillus subtilis subsp. subtilis str. RO-NN-1
14 reactions and 11 genes.
The model assigns no subsystems; reactions are grouped by the KEGG pathway of their KEGG reaction, so a group may be only a fragment of its pathway. Arrows are two-way because the pipeline did not curate directions.

1. UDP-N-acetylmuramoyl-L-alanyl-D-glutamyl-meso-2,6-diaminoheptanedioate:D-alanyl-D-alanine ligase(ADP-forming), EC 6.3.2.10, 6.3.2.15
   H(+) + UDP-N-acetylmuramoyl-L-alanyl-D-glutamyl-6-carboxy-L-lysyl-D-alanyl-D-alanine + ADP + phosphate ⇌ UDP-N-acetylmuramoyl-L-alanyl-D-gamma-glutamyl-meso-2,6-diaminoheptanedioate(4-) + ATP + D-alanyl-D-alanine  (intracellular)
   Genes: I33_0523
   KEGG R04617

2. D-alanine:D-alanine ligase (ADP-forming), EC 6.3.2.4
   H(+) + D-alanyl-D-alanine + ADP + phosphate ⇌ 2 D-alanine zwitterion + ATP  (intracellular)
   Genes: I33_0522
   KEGG R01150

3. UDP-N-acetylmuramoyl-L-alanyl-D-glutamyl-L-lysine:alanyl-D-alanine ligase (ADP-forming), EC 6.3.2.10
   H(+) + ADP + UDP-N-acetyl-alpha-D-muramoyl-L-alanyl-gamma-D-glutamyl-L-lysyl-D-alanyl-D-alanine + phosphate ⇌ ATP + D-alanyl-D-alanine + UDP-N-acetylmuramoyl-L-alanyl-D-gamma-glutamyl-L-lysine(3-)  (intracellular)
   Genes: I33_0523
   KEGG R04573

4. UDP-N-acetylmuramoyl-L-alanyl-D-glutamate:(L)-meso-2,6-diaminoheptanedioate gamma-ligase (ADP-forming), EC 6.3.2.13
   H(+) + UDP-N-acetylmuramoyl-L-alanyl-D-gamma-glutamyl-meso-2,6-diaminoheptanedioate(4-) + ADP + phosphate ⇌ ATP + meso-2,6-diaminopimelic acid dizwitterion + UDP-N-acetylmuramoyl-L-alanyl-D-glutamate(4-)  (intracellular)
   Genes: I33_1704
   KEGG R02788

5. UDP-N-acetylmuramoyl-L-alanine:D-glutamate ligase(ADP-forming), EC 6.3.2.9
   H(+) + ADP + phosphate + UDP-N-acetylmuramoyl-L-alanyl-D-glutamate(4-) ⇌ UDP-N-acetylmuramoyl-L-alaninate(3-) + ATP + D-glutamate  (intracellular)
   Genes: I33_1706
   KEGG R02783

6. UDP-N-acetylmuramate:L-alanine ligase (ADP-forming), EC 6.3.2.8
   H(+) + UDP-N-acetylmuramoyl-L-alaninate(3-) + ADP + phosphate ⇌ ATP + L-alanine zwitterion + UDP-N-acetyl-alpha-D-muramate  (intracellular)
   Genes: I33_3033
   KEGG R03193

7. UDP-N-acetylmuramate:NADP+ oxidoreductase, EC 1.1.1.158
   H(+) + NADH(2-) + UDP-N-acetyl-3-O-(1-carboxylatovinyl)-alpha-D-glucosamine ⇌ UDP-N-acetyl-alpha-D-muramate + NAD(+)  (intracellular)
   Genes: I33_1709
   KEGG R03191

8. UDP-N-acetylmuramate:NADP+ oxidoreductase, EC 1.1.1.158
   H(+) + UDP-N-acetyl-3-O-(1-carboxylatovinyl)-alpha-D-glucosamine + NADPH ⇌ NADP(+) + UDP-N-acetyl-alpha-D-muramate  (intracellular)
   Genes: I33_1709
   KEGG R03192

9. undecaprenyl-diphosphate phosphohydrolase, EC 3.6.1.27
   H2O + Undecaprenyl diphosphate ⇌ H(+) + ditrans,octacis-undecaprenyl phosphate + phosphate  (intracellular)
   Genes: I33_3201
   KEGG R05627

10. UDPMurAc(oyl-L-Ala-D-gamma-Glu-L-Lys-D-Ala-D-Ala):undecaprenyl-phosphate phospho-N-acetylmuramoyl-pentapeptide-transferase, EC 2.7.8.13
   undecaprenyldiphosphonato-N-acetylmuramoyl-L-alanyl-D-gamma-glutamyl-L-lysyl-D-alanyl-D-alanine + UMP(2-) ⇌ UDP-N-acetyl-alpha-D-muramoyl-L-alanyl-gamma-D-glutamyl-L-lysyl-D-alanyl-D-alanine + ditrans,octacis-undecaprenyl phosphate  (intracellular)
   Genes: I33_1705
   KEGG R05629

11. UDP-N-acetylmuramoyl-L-alanyl-gamma-D-glutamyl-meso-2,6-diaminopimeloyl-D-alanyl-D-alanine:undecaprenyl-phosphate phospho-N-acetylmuramoyl-pentapeptide-transferase, EC 2.7.8.13
   UDP-N-acetylmuramoyl-L-alanyl-D-glutamyl-6-carboxy-L-lysyl-D-alanyl-D-alanine + ditrans,octacis-undecaprenyl phosphate ⇌ N-acetylmuramoyl-L-alanyl-D-glutamyl-meso-2,6-diaminopimelyl-D-alanyl-D-alanine-diphosphoundecaprenol + UMP(2-)  (intracellular)
   Genes: I33_1705
   KEGG R05630

12. UDP-N-acetyl-D-glucosamine:undecaprenyl-diphospho-N-acetylmuramoyl-L-alanyl-gamma-D-glutamyl-meso-2,6-diaminopimeloyl-D-alanyl-D-alanine 4-beta-N-acetylglucosaminlytransferase, EC 2.4.1.227
   H(+) + N-acetylmuramoyl-L-alanyl-D-glutamyl-meso-2,6-diaminopimelyl-D-alanyl-D-alanine-diphosphoundecaprenyl-N-acetylglucosamine + UDP ⇌ N-acetylmuramoyl-L-alanyl-D-glutamyl-meso-2,6-diaminopimelyl-D-alanyl-D-alanine-diphosphoundecaprenol + UDP-N-acetyl-alpha-D-glucosamine(2-)  (intracellular)
   Genes: I33_1708
   KEGG R05032, R06174

13. Phosphoenolpyruvate:UDP-N-acetyl-D-glucosamine 1-carboxyvinyl-transferase, EC 2.5.1.7
   UDP-N-acetyl-alpha-D-glucosamine(2-) + phosphoenolpyruvate ⇌ UDP-N-acetyl-3-O-(1-carboxylatovinyl)-alpha-D-glucosamine + phosphate  (intracellular)
   Genes: I33_3819 or I33_3855
   KEGG R00660

14. UDP-N-acetyl-D-glucosamine:N-acetyl-alpha-D-muramyl(oyl-L-Ala-gamma-D-Glu-L-Lys-D-Ala-D-Ala)-diphosphoundecaprenol 4-beta-N-acetylglucosaminlytransferase, EC 2.4.1.227
   H(+) + undecaprenyldiphosphonato-N-acetyl-(N-acetylglucosaminyl)muramoyl-L-alanyl-gamma-D-glutamyl-L-lysyl-D-alanyl-D-alanine + UDP ⇌ undecaprenyldiphosphonato-N-acetylmuramoyl-L-alanyl-D-gamma-glutamyl-L-lysyl-D-alanyl-D-alanine + UDP-N-acetyl-alpha-D-glucosamine(2-)  (intracellular)
   Genes: I33_1708
   KEGG R05662, R06173